AGORA2 Escherichia coli KTE171: Sphingolipid metabolism
Organism: Escherichia coli KTE171
10 reactions and 7 genes.

1. N-Acetyl-D-galactosaminyl-(N-acetylneuraminyl)-D-galactosyl-D-glucosylceramide Hydrolase (AGAGGCERH)
   N-Acetyl-D-galactosaminyl-1,4-beta-N-acetylneuraminyl-2,3-alpha-D- galactosyl-1,4-beta-D-glucosylceramide + H2O ⇌ N-acetylneuraminate + GA2  (cytosol)
   Genes: WP_000871482.1

2. (N-Acetylneuraminyl)-D-galactosyl-D-glucosylceramide hydrolase (DGALGCH)
   beta-D-Galactosyl-1,4-beta-D-glucosylceramide + N-acetylneuraminate ⇌ alpha-N-acetylneuraminosyl-(2->3)-beta-D-galactosyl-(1->4)-beta-D-glucosylceramide(1-) + H2O  (cytosol)
   Genes: WP_000871482.1

3. beta-D-Galactosyl-1,4-beta-D-glucosylceramide galactohydrolase (BGBGCGH)
   beta-D-Galactosyl-1,4-beta-D-glucosylceramide + H2O ⇌ D-Galactose + D-glucosyl-N-acylsphingosine  (cytosol)
   Genes: WP_000177906.1 or A31Q_RS18325

4. beta-D-Galactosyl-1,4-beta-D-glucosylceramide galactohydrolase (BGSLGCGH)
   beta-D-Galactosyl-1,4-beta-D-glucosylceramide + H2O ⇌ beta D-Galactose + D-glucosyl-N-acylsphingosine  (cytosol)
   Genes: A31Q_RS18325 or WP_000177906.1

5. Sialidase, Cytosol (Neu2) (NEU21)
   N-acetylneuraminosyl-D-galactosyl-N-acetyl-D-galactosaminyl-(N-acetylneuraminosyl)-D-galactosyl-D-glucosylceramide dianion + H2O → N-acetylneuraminate + ganglioside GM1  (cytosol)
   Genes: WP_000871482.1

6. Serine C-Palmitoyltransferase (SERPT), EC 2.3.1.50
   H+ + Palmitoyl-CoA (n-C16:0CoA) + L-serine → (2S)-1-hydroxy-3-oxooctadecan-2-aminium + CO2 + CoA  (cytosol)
   Genes: WP_000184810.1

7. S-Adenosyl-L-Methionine:Methylethanolamine Phosphate N-Methyltransferase (r0788), EC 2.1.1.103
   N-methylethanolaminium phosphate(1-) + S-Adenosyl-L-methionine ⇌ Phosphodimethylethanolamine + S-Adenosyl-L-homocysteine + 2 H+  (cytosol)
   Genes: WP_000138996.1

8. S-Adenosyl-L-Methionine:Phosphodimethylethanolamine N-Methyltransferase (r0789), EC 2.1.1.103
   Phosphodimethylethanolamine + S-Adenosyl-L-methionine ⇌ S-Adenosyl-L-homocysteine + choline phosphate(1-)  (cytosol)
   Genes: WP_000138996.1

9. Sphingomyelin Phosphodiesterase (HMR_0795), EC 3.1.4.12
   H2O + sphingomyelin betaine → choline phosphate(1-) + N-acylsphingosine + H+  (cytosol)
   Genes: A31Q_RS20885

10. Sphingomyelin Synthase (Homo Sapiens) (SMS)
   N-acylsphingosine + Phosphatidylcholine → diglyceride + sphingomyelin betaine  (cytosol)
   Genes: WP_000461657.1